Limonene and pinene degradation in Actinoplanes sp. (strain ATCC 31044 / CBS 674.73 / SE50/110)
Subsystem of Path2Models BMID000000142393, a genome-scale metabolic model of Actinoplanes sp. (strain ATCC 31044 / CBS 674.73 / SE50/110). It holds 2 reactions and 2 genes.
The model assigns no subsystems; reactions are grouped by the KEGG pathway of their KEGG reaction, so a group may be only a fragment of its pathway. Arrows are two-way because the pipeline did not curate directions.

1. trans-2-Methyl-5-isopropylhexa-2,5-dienoyl-CoA hydro-lyase (MNXR4971_i), EC 4.2.1.17
   3-Hydroxy-2,6-dimethyl-5-methylene-heptanoyl-CoA <=> trans-2-Methyl-5-isopropylhexa-2,5-dienoyl-CoA + H2O  (intracellular)
   Genes: ACPL_2500 or ACPL_4503

2. cis-2-Methyl-5-isopropylhexa-2,5-dienoyl-CoA hydro-lyase (MNXR1023_i), EC 4.2.1.17
   3-Hydroxy-2,6-dimethyl-5-methylene-heptanoyl-CoA <=> cis-2-Methyl-5-isopropylhexa-2,5-dienoyl-CoA + H2O  (intracellular)
   Genes: ACPL_2500 or ACPL_4503

Genes: ACPL_2500, ACPL_4503